One subsystem of Gut microbiome atlas model msp_0327, a genome-scale metabolic model of [Bacteroides] sp. CAG:545 (metagenomic species pangenome msp_0327): 6 reactions.
The model file names no subsystems; reactions are grouped by the subsystem or pathway that their identifiers have in BiGG, VMH, KEGG or MetaCyc, so a group may be only a fragment of its pathway.

1. Propinol adenylate:CoA ligase (AMP-forming), EC 6.2.1.1, 6.2.1.17
   CoA + Propionyladenylate -> AMP + Propionyl-CoA  (cytosol)

2. Glycerone-phosphate phospho-lyase, EC 4.2.3.3
   Glycerone-phosphate -> Phosphate + H+ + 2-Oxopropanal  (cytosol)

3. ATP:acetate phosphotransferase, EC 2.7.2.1, 2.7.2.15
   ADP + Propionyl phosphate -> ATP + H+ + Propionate  (cytosol)

4. Propanoate:CoA ligase (AMP-forming), EC 6.2.1.1, 6.2.1.17
   PPi + Propionyladenylate -> ATP + H+ + Propionate  (cytosol)

5. Acetoacetyl-CoA:acetate CoA-transferase, EC 2.8.3.8
   Acetate + Acetoacetyl-CoA <-> Acetyl-CoA + Acetoacetate  (cytosol)

6. Acetyl-CoA:formate C-acetyltransferase, EC 2.3.1.54
   CoA + 2-Oxobutyrate -> Formate + Propionyl-CoA  (cytosol)

Subsystem: Propanoate metabolism